Glyoxylate Metabolism in Escherichia coli (genome 562.15196)
Subsystem of BiGGr 562_15196, a genome-scale metabolic model of Escherichia coli (genome 562.15196). It holds 5 reactions and 5 genes.
The model file names no subsystems; reactions are grouped by the subsystem or pathway that their identifiers have in BiGG, VMH, KEGG or MetaCyc, so a group may be only a fragment of its pathway.

reaction | equation | compartment | EC | gene rule | PMID
glycerate kinase | ATP(4-) + D-glycerate → 3-phosphonato-D-glycerate(3-) + ADP(3-) + hydron | cytosol | 2.7.1.31 | AOILFCCJ_00268 | -
glyoxalate carboligase | 2 glyoxylate + hydron → 2-hydroxy-3-oxopropanoate + CO2 | cytosol | 4.1.1.47 | AOILFCCJ_00274 | -
Glycolate dehydrogenase (NAD) | glyoxylate + hydron + NADH(2-) → glycolate + NAD(1-) | cytosol | 1.1.1.26, 1.1.1.29, 1.1.1.79 | AOILFCCJ_01661 or AOILFCCJ_04297 | -
Glycolate dehydrogenase (NADP) | glyoxylate + hydron + NADPH(4-) → glycolate + NADP(3-) | cytosol | 1.1.1.79 | AOILFCCJ_04297 or AOILFCCJ_01661 | -
Dehydroglycine Hydratase | dehydroglycinate + H2O + hydron → glyoxylate + ammonium | cytosol | - | GAP | -